One subsystem of SRR9222101.asm1 (Gibbons-Lab/2021_microbiome_course_data), a genome-scale metabolic model of an organism or community that the file does not name: 3 reactions and 3 genes.
The model file names no subsystems; reactions are grouped by the subsystem or pathway that their identifiers have in BiGG, VMH, KEGG or MetaCyc, so a group may be only a fragment of its pathway.

- H2O + Salicin 6-phosphate ⇌ 2-(Hydroxymethyl)phenol + Beta D glucose 6 phosphate in the cytosol. Salicin 6-phosphate glucohydrolase, encoded by k141_70_15.
- Glyceraldehyde 3-phosphate + NAD+ + Phosphate → 3-Phospho-D-glyceroyl phosphate + NADH + H+ in the cytosol. Glyceraldehyde-3-phosphate dehydrogenase, encoded by k141_24_46.
- ATP + Sedoheptulose 7-phosphate → ADP + Sedoheptulose 1,7-bisphosphate + H+ in the cytosol. Phosphofructokinase (s7p), encoded by k141_77_364.

Genes: k141_70_15, k141_24_46, k141_77_364

Subsystem: Energy Production and Conversion